Pathway: Sulfur metabolism - Acinetobacter sp. C32I
KEGG pathway accx00920
Organism: Acinetobacter sp. C32I
Projected from a reference pathway through KEGG orthologs, so not all of it need apply to this organism.
Only part of this genome's gene assignments is listed here.
Class: Metabolism > Energy metabolism

Reactions
  Sulfate <=> Adenylyl sulfate. ATP + Sulfate <=> Diphosphate + Adenylyl sulfate (R00529, EC 2.7.7.4). Catalysed by sulfate adenylyltransferase subunit 2: cysD (NDN13_00455).
